O-Antigen nucleotide sugar biosynthesis - Bordetella pertussis Tohama I
KEGG pathway bpe00541
Organism: Bordetella pertussis Tohama I (Prokaryotes > Bacteria > Betaproteobacteria > Bordetella)
The steps and any description are KEGG's general ones. This genome's genes are matched to them by orthology.
Class: Metabolism > Glycan biosynthesis and metabolism

UDP-ManNAc3NAcA biosynthesis, UDP-GlcNAc => UDP-ManNAc3NAcA (module M01035, complete in this genome)
1) UDP-N-acetyl-alpha-D-glucosamine => UDP-N-acetyl-2-amino-2-deoxy-D-glucuronate. UDP-N-acetyl-alpha-D-glucosamine + 2 NAD+ + H2O <=> UDP-N-acetyl-2-amino-2-deoxy-D-glucuronate + 2 NADH + 2 H+ (R00421, EC 1.1.1.136). Catalysed by UDP-N-acetyl-D-glucosamine/UDP-N-acetyl-D-galactosamine dehydrogenase: wbpO (BP3150), wbpO (BP1629).
2) UDP-N-acetyl-2-amino-2-deoxy-D-glucuronate => UDP-2-acetamido-2-deoxy-alpha-D-ribo-hex-3-uluronate. UDP-N-acetyl-2-amino-2-deoxy-D-glucuronate + NAD+ <=> UDP-2-acetamido-2-deoxy-alpha-D-ribo-hex-3-uluronate + NADH + H+ (R10140, EC 1.1.1.335). Catalysed by UDP-N-acetyl-2-amino-2-deoxyglucuronate dehydrogenase: bplA (BP0093).
3) UDP-2-acetamido-2-deoxy-alpha-D-ribo-hex-3-uluronate => UDP-2-acetamido-3-amino-2,3-dideoxy-alpha-D-glucuronate. UDP-2-acetamido-2-deoxy-alpha-D-ribo-hex-3-uluronate + L-Glutamate <=> UDP-2-acetamido-3-amino-2,3-dideoxy-alpha-D-glucuronate + 2-Oxoglutarate (R10141, EC 2.6.1.98). Catalysed by UDP-2-acetamido-2-deoxy-ribo-hexuluronate aminotransferase: bplC (BP0091).
4) UDP-2-acetamido-3-amino-2,3-dideoxy-alpha-D-glucuronate => UDP-2,3-diacetamido-2,3-dideoxy-alpha-D-glucuronate. Acetyl-CoA + UDP-2-acetamido-3-amino-2,3-dideoxy-alpha-D-glucuronate <=> CoA + UDP-2,3-diacetamido-2,3-dideoxy-alpha-D-glucuronate (R10100, EC 2.3.1.201). Catalysed by UDP-2-acetamido-3-amino-2,3-dideoxy-glucuronate N-acetyltransferase: bplB (BP0092).
5) UDP-2,3-diacetamido-2,3-dideoxy-alpha-D-glucuronate <=> UDP-2,3-diacetamido-2,3-dideoxy-alpha-D-mannuronate (R09600, EC 5.1.3.23). Catalysed by UDP-GlcNAc3NAcA epimerase: bplD (BP0090).

UDP-GalNAcA biosynthesis, UDP-GlcNAc => UDP-GalNAcA (module M01036, complete in this genome)
1) UDP-N-acetyl-alpha-D-glucosamine => UDP-N-acetyl-2-amino-2-deoxy-D-glucuronate. Reaction R00421 (wbpO), as in step 1 of module M01035.
2) UDP-N-acetyl-2-amino-2-deoxy-D-glucuronate <=> UDP-N-acetyl-D-galactosaminuronic acid (R08706, EC 5.1.3.45). Catalysed by UDP-N-acetylglucosamine/UDP-N-acetyl-alpha-D-glucosaminouronate 4-epimerase: wbpP (BP1630), BP3149.
3) From the substrate of step 1: UDP-N-acetyl-alpha-D-glucosamine <=> UDP-N-acetyl-D-galactosamine (R00418, EC 5.1.3.7). Catalysed by UDP-N-acetylglucosamine/UDP-N-acetyl-alpha-D-glucosaminouronate 4-epimerase: wbpP, BP3149.
4) UDP-N-acetyl-D-galactosamine => UDP-N-acetyl-D-galactosaminuronic acid. UDP-N-acetyl-D-galactosamine + 2 NAD+ + H2O <=> UDP-N-acetyl-D-galactosaminuronic acid + 2 NADH + 2 H+ (R06894, EC 1.1.1.-). Catalysed by UDP-N-acetyl-D-glucosamine/UDP-N-acetyl-D-galactosamine dehydrogenase: wbpO.

dTDP-L-Rha biosynthesis, Glc-1P => dTDP-L-Rha (module M00793, partly present)
1) D-Glucose 1-phosphate => dTDP-glucose. Reaction R02328. No gene is listed for this step.
2) dTDP-glucose => dTDP-4-oxo-6-deoxy-D-glucose. dTDP-glucose <=> dTDP-4-oxo-6-deoxy-D-glucose + H2O (R06513, EC 4.2.1.46). Catalysed by dTDP-glucose 4,6-dehydratase: rfbB (BP0109).
3) dTDP-4-oxo-6-deoxy-D-glucose <=> dTDP-4-dehydro-beta-L-rhamnose (R06514, EC 5.1.3.13). Catalysed by dTDP-4-dehydrorhamnose 3,5-epimerase: rfbC (BP0107).
4) dTDP-4-dehydro-beta-L-rhamnose => dTDP-L-rhamnose. dTDP-L-rhamnose + NADP+ <=> dTDP-4-dehydro-beta-L-rhamnose + NADPH + H+ (R02777, EC 1.1.1.133). Catalysed by dTDP-4-dehydrorhamnose reductase: rfbD (BP0108).

Further reactions
* UDP-N-acetyl-alpha-D-glucosamine => UDP-2-acetamido-4-dehydro-2,6-dideoxyglucose. UDP-N-acetyl-alpha-D-glucosamine <=> UDP-2-acetamido-4-dehydro-2,6-dideoxyglucose + H2O (R10266, EC 4.2.1.135). Catalysed by UDP-N-acetylglucosamine 4,6-dehydratase: bplL (BP0082).
* UDP-glucose => UDP-glucuronate. UDP-glucose + H2O + 2 NAD+ <=> UDP-glucuronate + 2 NADH + 2 H+ (R00286, EC 1.1.1.22). Catalysed by UDPglucose 6-dehydrogenase: rkpK (BP3728).
* CDP-4-dehydro-6-deoxy-D-glucose => CDP-4-dehydro-3,6-dideoxy-D-glucose. CDP-4-dehydro-3,6-dideoxy-D-glucose + NAD+ + H2O <=> CDP-4-dehydro-6-deoxy-D-glucose + NADH + H+ (R03391, EC 1.17.1.1). Catalysed by CDP-4-dehydro-6-deoxyglucose reductase, E3: ascD (BP1817), BP0362.
* CDP-4-dehydro-6-deoxy-D-glucose => CDP-4-dehydro-3,6-dideoxy-D-glucose. CDP-4-dehydro-3,6-dideoxy-D-glucose + NADP+ + H2O <=> CDP-4-dehydro-6-deoxy-D-glucose + NADPH + H+ (R03392, EC 1.17.1.1). Catalysed by CDP-4-dehydro-6-deoxyglucose reductase, E3: ascD, BP0362.
* D-Glucose 1-phosphate <=> UDP-glucose. UTP + D-Glucose 1-phosphate <=> Diphosphate + UDP-glucose (R00289, EC 2.7.7.9). Catalysed by UTP--glucose-1-phosphate uridylyltransferase: BP3403.
* N-Acetyl-alpha-D-glucosamine 1-phosphate => UDP-N-acetyl-alpha-D-glucosamine. UTP + N-Acetyl-alpha-D-glucosamine 1-phosphate <=> Diphosphate + UDP-N-acetyl-alpha-D-glucosamine (R00416, EC 2.7.7.23). Catalysed by bifunctional UDP-N-acetylglucosamine pyrophosphorylase / glucosamine-1-phosphate N-acetyltransferase: glmU (BP3730).

Other genes on the map
* pgm (BP1970): phosphoglucomutase [K01840, K15778; EC 5.4.2.8, 5.4.2.8, 5.4.2.2]

Modules complete in this genome
* CMP-KDO biosynthesis, ribulose-5P => CMP-KDO (M00063)
* ADP-LDmanHep biosynthesis, sedoheptulose-7P => ADP-LDmanHep (M00064)
* UDP-GalNAcA biosynthesis, UDP-GlcNAc => UDP-GalNAcA (M01036)
* UDP-ManNAc3NAcA biosynthesis, UDP-GlcNAc => UDP-ManNAc3NAcA (M01035)
